Amino sugar and nucleotide sugar metabolism in Campylobacter fetus subsp. fetus 82-40
Subsystem of 360106.6 (emmamglass/PATHGENN), a genome-scale metabolic model of Campylobacter fetus subsp. fetus 82-40. It holds 18 reactions and 17 genes.
The model file names no subsystems; reactions are grouped by the subsystem or pathway that their identifiers have in BiGG, VMH, KEGG or MetaCyc, so a group may be only a fragment of its pathway.
Gene identifiers with a prefix, such as roc:HF520_08005, appear to be sequence matches in KEGG and can belong to other species.

- H2O <-> N-Acetyl-D-glucosaminide in the cytosol. [1,4-(N-Acetyl-beta-D-glucosaminyl)]n glycanohydrolase (EC 3.2.1.14), encoded by roc:HF520_08005.
- H2O -> N-Acetyl-beta-D-glucosamine in the cytosol. [1,4-(N-Acetyl-beta-D-glucosaminyl)]n glycanohydrolase (EC 3.2.1.14), encoded by roc:HF520_08005.
- Chitobiose + H2O <-> 2 N-Acetyl-beta-D-glucosamine in the cytosol. chitobiose N-acetylglucosaminohydrolase (EC 3.2.1.52), encoded by cff:CFF8240_0777 or gdj:Gdia_1396.
- CDP-4-dehydro-3,6-dideoxy-D-glucose + H2O + NAD <-> CDP-4-dehydro-6-deoxy-D-glucose + NADH + H+ in the cytosol. CDP-4-dehydro-3,6-dideoxy-D-glucose:NAD+ 3-oxydoreductase (EC 1.17.1.1), encoded by simp:C6571_06295.
- H2O + NADP + CDP-4-dehydro-3,6-dideoxy-D-glucose <-> NADPH + H+ + CDP-4-dehydro-6-deoxy-D-glucose in the cytosol. CDP-4-dehydro-3,6-dideoxy-D-glucose:NADP+ 3-oxydoreductase (EC 1.17.1.1), encoded by simp:C6571_06295.
- UDP-N-acetyl-D-galactosamine + H2O + 2 NAD <-> UDP-N-acetyl-D-galactosaminuronic acid + 2 NADH + 3 H+ in the cytosol. rxn04703 (EC 1.1.1.-), encoded by cff:CFF8240_1397.
- D-Glucosamine phosphate <-> D-Glucosamine1-phosphate in the cytosol. Phosphoglucosamine Mutase (EC 5.4.2.10), encoded by cff:CFF8240_1717.
- Acetyl-CoA + D-Glucosamine1-phosphate -> CoA + H+ + N-Acetyl-D-glucosamine1-phosphate in the cytosol. Glucosamine-1-Phosphate N-Acetyltransferase (EC 2.3.1.157), encoded by cff:CFF8240_0753.
- N-Acetyl-D-glucosamine1-phosphate + UTP <-> PPi + UDP-N-acetylglucosamine in the cytosol. Udp-N-Acetylglucosamine Diphosphorylase (EC 2.7.7.23), encoded by cff:CFF8240_0753.
- UDP-N-acetylglucosamine + Phosphoenolpyruvate -> UDP-N-acetylglucosamine enolpyruvate + Phosphate in the cytosol. Phosphoenolpyruvate:Udp-N-Acetyl-D-Glucosamine 1-Carboxyvinyl-Transferase (EC 2.5.1.7), encoded by cff:CFF8240_0888.
- UDP-MurNAc + NADP <-> NADPH + H+ + UDP-N-acetylglucosamine enolpyruvate in the cytosol. UDP-N-acetylmuramate:NADP+ oxidoreductase (EC 1.1.1.158, 1.3.1.98), encoded by cff:CFF8240_0204.
- UDP-MurNAc + NAD <-> NADH + H+ + UDP-N-acetylglucosamine enolpyruvate in the cytosol. UDP-N-acetylmuramate:NADP+ oxidoreductase (EC 1.1.1.158, 1.3.1.98), encoded by cff:CFF8240_0204.
- UDP-N-acetylglucosamine -> UDP-2-acetamido-2,6-dideoxy-beta-L-arabino-4-hexulose + H2O in the cytosol. Udp-N-Acetylglucosamine Hydro-Lyase (Inverting; Udp-2-Acetamido-2,6-Dideoxy-Beta-L-Arabino-Hexos-4-Ulose-Forming) (EC 4.2.1.115), encoded by gtk:GT3570_15280 or cff:CFF8240_1633.
- UDP-2-acetamido-4-amino-2,4,6-trideoxy-beta-L-altrose + 2-Oxoglutarate <-> UDP-2-acetamido-2,6-dideoxy-beta-L-arabino-4-hexulose + L-Glutamate in the cytosol. Udp-4-Amino-4,6-Dideoxy-N-Acetyl-Beta-L-Altrosamine:2-Oxoglutarate Aminotransferase (EC 2.6.1.92), encoded by cff:CFF8240_1567.
- UDP-L-Ara4O + L-Glutamate <-> UDP-L-Ara4N + 2-Oxoglutarate in the cytosol. rxn07474 (EC 2.6.1.87, 2.6.1.92), encoded by hpak:JT17_03390 or nsa:Nitsa_0395.
- 2,4-Bis(acetamido)-2,4,6-trideoxy-beta-L-altropyranose + H2O + Phosphoenolpyruvate -> 5,7-Bis(acetylamino)-3,5,7,9-tetradeoxy-L-glycero-alpha-L-manno-2-nonulopyranosonic acid + Phosphate in the cytosol. phosphoenolpyruvate:2,4-bis(acetylamino)-2,4,6-trideoxy-beta-L-altropyranose transferase (phosphate-hydrolysing, 2,7-acetylamino-transfering, 2-carboxy-2-oxoethyl-forming) (EC 2.5.1.97), encoded by cff:CFF8240_1556.
- CTP + 5,7-Bis(acetylamino)-3,5,7,9-tetradeoxy-L-glycero-alpha-L-manno-2-nonulopyranosonic acid -> CMP-5,7-diacetamido-3,5,7,9-tetradeoxy-L-glycero-alpha-L-manno-non-2-ulopyranosonate + PPi + H+ in the cytosol. CTP:pseudaminate cytidylyltransferase (EC 2.7.7.81), encoded by cft:CFF04554_1560.
- Acetyl-CoA + UDP-2-acetamido-4-amino-2,4,6-trideoxy-beta-L-altrose -> UDP-2,4-bis(acetamido)-2,4,6-trideoxy-beta-L-altropyranose + CoA + H+ in the cytosol. acetyl-CoA:UDP-4-amino-4,6-dideoxy-N-acetyl-beta-L-altrosamine 4-N-acetyltransferase (EC 2.3.1.-, 2.3.1.202), encoded by cff:CFF8240_1634.